# Cardiolipin Biosynthesis CL(22:5(4Z,7Z,10Z,13Z,16Z)/16:1(9Z)/18:0/22:5(7Z,10Z,13Z,16Z,19Z)) (SMP0236800)

Organism: Homo sapiens
Category: Metabolite Pathway / Metabolic

## Description
Cardiolipin (CL) is an important component of the inner mitochondrial membrane where it constitutes about 20% of the total lipid composition. It is essential for the optimal function of numerous enzymes that are involved in mitochondrial energy metabolism (Wikipedia). Cardiolipin biosynthesis occurs mainly in the mitochondria, but there also exists an alternative synthesis route for CDP-diacylglycerol that takes place in the endoplasmic reticulum. This second route may supplement this pathway. All membrane-localized enzymes are coloured dark green in the image. First, dihydroxyacetone phosphate (or glycerone phosphate) from glycolysis is used by the cytosolic enzyme glycerol-3-phosphate dehydrogenase [NAD(+)] to synthesize sn-glycerol 3-phosphate. Second, the mitochondrial outer membrane enzyme glycerol-3-phosphate acyltransferase esterifies an acyl-group to the sn-1 position of sn-glycerol 3-phosphate to form 1-acyl-sn-glycerol 3-phosphate (lysophosphatidic acid or LPA). Third, the enzyme 1-acyl-sn-glycerol-3-phosphate acyltransferase converts LPA into phosphatidic acid (PA or 1,2-diacyl-sn-glycerol 3-phosphate) by esterifying an acyl-group to the sn-2 position of the glycerol backbone. PA is then transferred to the inner mitochondrial membrane to continue cardiolipin synthesis. Fourth, magnesium-dependent phosphatidate cytidylyltransferase catalyzes the conversion of PA into CDP-diacylglycerol. Fifth, CDP-diacylglycerol--glycerol-3-phosphate 3-phosphatidyltransferase synthesizes phosphatidylglycerophosphate (PGP). Sixth, phosphatidylglycerophosphatase and protein-tyrosine phosphatase dephosphorylates PGP to form phosphatidylglycerol (PG). Last, cardiolipin synthase catalyzes the synthesis of cardiolipin by transferring a phosphatidyl group from a second CDP-diacylglycerol to PG. It requires a divalent metal cation cofactor.

## Reactions among these elements
1. Dihydroxyacetone phosphate + NADH => Glycerol 3-phosphate + NAD; catalysed by Glycerol-3-phosphate dehydrogenase [NAD(+)], cytoplasmic (GPD1)
2. Osbondoyl-CoA + Glycerol 3-phosphate => Coenzyme A + LysoPA(22:5(4Z,7Z,10Z,13Z,16Z)/0:0); catalysed by Glycerol-3-phosphate acyltransferase (GPAM)
3. LysoPA(22:5(4Z,7Z,10Z,13Z,16Z)/0:0) + Palmitoleyl-CoA => PA(22:5(4Z,7Z,10Z,13Z,16Z)/16:1(9Z)) + Coenzyme A; catalysed by 1-Acyl-sn-glycerol-3-phosphate acyltransferase epsilon (AGPAT5)
4. Cytidine triphosphate + PA(22:5(4Z,7Z,10Z,13Z,16Z)/16:1(9Z)) => Pyrophosphate + CDP-DG(22:5(4Z,7Z,10Z,13Z,16Z)/16:1(9Z)); catalysed by Phosphatidate cytidylyltransferase 2 (CDS2)
5. CDP-DG(22:5(4Z,7Z,10Z,13Z,16Z)/16:1(9Z)) + Glycerol 3-phosphate => PGP(22:5(4Z,7Z,10Z,13Z,16Z)/16:1(9Z)) + Cytidine monophosphate; catalysed by CDP-diacylglycerol--glycerol-3-phosphate 3-phosphatidyltransferase, mitochondrial (PGS1)

## Proteins
Glycerol-3-phosphate dehydrogenase [NAD(+)], cytoplasmic (GPD1, P21695); 1-Acyl-sn-glycerol-3-phosphate acyltransferase epsilon (AGPAT5, Q9NUQ2); Phosphatidate cytidylyltransferase 2 (CDS2, O95674); CDP-diacylglycerol--glycerol-3-phosphate 3-phosphatidyltransferase, mitochondrial (PGS1, Q32NB8); Phosphatidylglycerophosphatase and protein-tyrosine phosphatase 1 (PTPMT1, Q8WUK0); Cardiolipin synthase (CRLS1, Q9UJA2); Glycerol-3-phosphate acyltransferase

## Genes in the diagram
GPAM

## Metabolites
CDP-DG(18:0/22:5(7Z,10Z,13Z,16Z,19Z)); CDP-DG(22:5(4Z,7Z,10Z,13Z,16Z)/16:1(9Z)); Coenzyme A; Cytidine monophosphate; Cytidine triphosphate; Dihydroxyacetone phosphate; Glycerol 3-phosphate; Hydrogen Ion; LysoPA(22:5(4Z,7Z,10Z,13Z,16Z)/0:0); NAD; NADH; Osbondoyl-CoA; PA(22:5(4Z,7Z,10Z,13Z,16Z)/16:1(9Z)); Palmitoleyl-CoA; PG(16:0/16:0); PGP(22:5(4Z,7Z,10Z,13Z,16Z)/16:1(9Z)); Phosphate; Pyrophosphate; Water

## References
PMID 16678169, PMID 21173190, PMID 22409430, PMID 16460752, PMID 24549054, PMID 7772607, PMID 14702039, PMID 17974005